Fructose and mannose metabolism in an organism or community that the file does not name
Subsystem of Lactobacillus_SEED_model (SizheQiu/LbPtEPS), a genome-scale metabolic model of an organism or community that the file does not name. It holds 9 reactions and 12 genes.
The model file names no subsystems; reactions are grouped by the subsystem or pathway that their identifiers have in BiGG, VMH, KEGG or MetaCyc, so a group may be only a fragment of its pathway.

1. D-sorbitol-6-phosphate:NAD 2-oxidoreductase, EC 1.1.1.140
   NAD + Sorbitol 6-phosphate ⇌ NADH + H+ + D-fructose-6-phosphate  (cytosol_0)
   Genes: 1_3105 or 1_3105

2. ATP:6-deoxy-L-galactose 1-phosphotransferase, EC 2.7.1.52
   ATP + L-Fucose ⇌ ADP + H+ + L-Fucose 1-phosphate  (cytosol_0)
   Genes: 1_1780

3. ATP:D-fructose 1-phosphotransferase, EC 2.7.1.3
   ATP + D-Fructose ⇌ ADP + H+ + D-fructose-1-phosphate  (cytosol_0)
   Genes: 1_712

4. ATP:D-fructose-1-phosphate 6-phosphotransferase, EC 2.7.1.56
   ATP + D-fructose-1-phosphate ⇌ ADP + H+ + D-fructose-1,6-bisphosphate  (cytosol_0)
   Genes: (1_1780 and unknown gene) or 1_2957

5. D-Fructose 1-phosphate D-glyceraldehyde-3-phosphate-lyase, EC 4.1.2.13
   D-fructose-1-phosphate ⇌ Glycerone-phosphate + D-Glyceraldehyde  (cytosol_0)
   Genes: 1_283

6. L-Rhamnulose-1-phosphate lactaldehyde-lyase, EC 4.1.2.19
   L-Rhamnulose 1-phosphate ⇌ Glycerone-phosphate + L-Lactaldehyde  (cytosol_0)
   Genes: 1_3046 or (1_3006 or 1_2231)

7. ATP:D-glyceraldehyde 3-phosphotransferase, EC 2.7.1.28
   ATP + D-Glyceraldehyde ⇌ ADP + H+ + Glyceraldehyde3-phosphate  (cytosol_0)
   Genes: 1_1937 or 1_2793

8. L-Rhamnose ketol-isomerase, EC 5.3.1.14
   L-Rhamnose ⇌ L-Rhamnulose  (cytosol_0)
   Genes: 1_3047 or 1_3047

9. ATP:L-rhamnulose 1-phosphotransferase, EC 2.7.1.5
   ATP + L-Rhamnulose ⇌ ADP + H+ + L-Rhamnulose 1-phosphate  (cytosol_0)
   Genes: 1_3049